Tyrosine Biosynthesis (PW327591)

Organism: Morganella morganii subsp. morganii KT
Category: Metabolic
Propagated by homology from PW000806

Description:
Tyrosine is one of the amino acid used in protein synthesis. The tyrosine biosynthesis pathways is connected with the chorismate biosynthesis pathway. Chorismate biosynthesis produce the chorismate, which can further be converted to prephenate by T-protein. Combined with cofactor, NAD, prephenate has been further converted to 4-Hydroxyphenylpyruvic acid by T-protein with generated NADH and carbon dioxide. Tyrosine aminotransferase catalyzes 4-Hydroxyphenylpyruvic acid to tyrosine, and also converts glutamic acid to oxoglutaric acid. Tyrosine will be further catalyzed into various molecules such as 2-iminoacetate, p-Cresol, 5'Deoxyadenosine and L-Methionine; or it will be exported from cell via the lysine exporter.